# Cardiolipin Biosynthesis CL(12:0/i-12:0/i-13:0/i-21:0) (SMP0192973, PW194665)

Organism: Homo sapiens
Category: Metabolite Pathway / Metabolic

## Description
Cardiolipin (CL) is an important component of the inner mitochondrial membrane where it constitutes about 20% of the total lipid composition. It is essential for the optimal function of numerous enzymes that are involved in mitochondrial energy metabolism (Wikipedia). Cardiolipin biosynthesis occurs mainly in the mitochondria, but there also exists an alternative synthesis route for CDP-diacylglycerol that takes place in the endoplasmic reticulum. This second route may supplement this pathway. All membrane-localized enzymes are coloured dark green in the image. First, dihydroxyacetone phosphate (or glycerone phosphate) from glycolysis is used by the cytosolic enzyme glycerol-3-phosphate dehydrogenase [NAD(+)] to synthesize sn-glycerol 3-phosphate. Second, the mitochondrial outer membrane enzyme glycerol-3-phosphate acyltransferase esterifies an acyl-group to the sn-1 position of sn-glycerol 3-phosphate to form 1-acyl-sn-glycerol 3-phosphate (lysophosphatidic acid or LPA). Third, the enzyme 1-acyl-sn-glycerol-3-phosphate acyltransferase converts LPA into phosphatidic acid (PA or 1,2-diacyl-sn-glycerol 3-phosphate) by esterifying an acyl-group to the sn-2 position of the glycerol backbone. PA is then transferred to the inner mitochondrial membrane to continue cardiolipin synthesis. Fourth, magnesium-dependent phosphatidate cytidylyltransferase catalyzes the conversion of PA into CDP-diacylglycerol. Fifth, CDP-diacylglycerol--glycerol-3-phosphate 3-phosphatidyltransferase synthesizes phosphatidylglycerophosphate (PGP). Sixth, phosphatidylglycerophosphatase and protein-tyrosine phosphatase dephosphorylates PGP to form phosphatidylglycerol (PG). Last, cardiolipin synthase catalyzes the synthesis of cardiolipin by transferring a phosphatidyl group from a second CDP-diacylglycerol to PG. It requires a divalent metal cation cofactor.

## Proteins
Glycerol-3-phosphate dehydrogenase [NAD(+)], cytoplasmic (GPD1, P21695); 1-Acyl-sn-glycerol-3-phosphate acyltransferase epsilon (AGPAT5, Q9NUQ2); Phosphatidate cytidylyltransferase 2 (CDS2, O95674); CDP-diacylglycerol--glycerol-3-phosphate 3-phosphatidyltransferase, mitochondrial (PGS1, Q32NB8); Phosphatidylglycerophosphatase and protein-tyrosine phosphatase 1 (PTPMT1, Q8WUK0); Cardiolipin synthase (CRLS1, Q9UJA2); Glycerol-3-phosphate acyltransferase

## Genes in the diagram
GPAM

## Metabolites
CDP-DG(i-13:0/i-21:0); Coenzyme A; Cytidine monophosphate; Cytidine triphosphate; Dihydroxyacetone phosphate; Glycerol 3-phosphate; Hydrogen Ion; Isododecanoyl-CoA; Lauroyl-CoA; LysoPA(12:0/0:0); NAD; NADH; PG(16:0/16:0); Phosphate; Pyrophosphate; Water

## Reactions among these elements
1. Dihydroxyacetone phosphate + NADH => Glycerol 3-phosphate + NAD; enzyme: Glycerol-3-phosphate dehydrogenase [NAD(+)], cytoplasmic (GPD1)
2. Lauroyl-CoA + Glycerol 3-phosphate => Coenzyme A + LysoPA(12:0/0:0); enzyme: Glycerol-3-phosphate acyltransferase (GPAM), glycerol-3-phosphate acyltransferase

## References
PMID 16678169, PMID 21173190, PMID 22409430, PMID 16460752, PMID 24549054, PMID 7772607, PMID 14702039, PMID 17974005